AGORA2 Escherichia coli KTE219: Benzoate degradation
Organism: Escherichia coli KTE219
3 reactions and 2 genes.

- CoA + 3-Oxoadipyl-CoA → Acetyl-CoA + Succinyl-CoA in the cytosol. 3-oxoadipyl-CoA thiolase (EC 2.3.1.174), no gene assigned.
- cis-1,2-dihydroxycyclohexa-3,5-diene-1-carboxylate + NAD+ → Catechol + CO2 + H+ + NADH in the cytosol. 1,2-dihydrodihydroxybenzoate dehydrogenase (EC 1.3.1.25), encoded by WP_000347657.1. MetaNetX MNXR989.
- Benzoylformate + H+ ⇌ Benzaldehyde + CO2 in the cytosol. benzoylformate carboxy-lyase, encoded by A17C_RS0124820.

Genes: WP_000347657.1, A17C_RS0124820